The Consensus Genome-Scale Metabolic Model of Yeast (hongzhonglu/digital_cell_course): Sphingoglycolipid metabolism
Organism: Saccharomyces cerevisiae S288C
80 reactions and 2 genes.

1. IPC synthase (PI (1-16:0, 2-16:1) ceramide-1 (C24)), EC 2.-.-.-
   ceramide-1 (C24) [Golgi] + 1-phosphatidyl-1D-myo-inositol (1-16:0, 2-16:1) [Golgi membrane] -> inositol-P-ceramide A (C24) [Golgi] + diglyceride (1-16:0, 2-16:1) [Golgi membrane]
   Genes: KEI1 [YDR367W] and AUR1 [YKL004W]
   Evidence: PMID 18296751, 9092515

2. IPC synthase (PI (1-16:1, 2-16:1) ceramide-1 (C24)), EC 2.-.-.-
   ceramide-1 (C24) [Golgi] + 1-phosphatidyl-1D-myo-inositol (1-16:1, 2-16:1) [Golgi membrane] -> inositol-P-ceramide A (C24) [Golgi] + diglyceride (1-16:1, 2-16:1) [Golgi membrane]
   Genes: KEI1 [YDR367W] and AUR1 [YKL004W]
   Evidence: PMID 18296751, 9092515

3. IPC synthase (PI (1-18:0, 2-16:1) ceramide-1 (C24)), EC 2.-.-.-
   ceramide-1 (C24) [Golgi] + 1-phosphatidyl-1D-myo-inositol (1-18:0, 2-16:1) [Golgi membrane] -> inositol-P-ceramide A (C24) [Golgi] + diglyceride (1-18:0, 2-16:1) [Golgi membrane]
   Genes: KEI1 [YDR367W] and AUR1 [YKL004W]
   Evidence: PMID 18296751, 9092515

4. IPC synthase (PI (1-18:1, 2-16:1) ceramide-1 (C24)), EC 2.-.-.-
   ceramide-1 (C24) [Golgi] + 1-phosphatidyl-1D-myo-inositol (1-18:1, 2-16:1) [Golgi membrane] -> inositol-P-ceramide A (C24) [Golgi] + diglyceride (1-18:1, 2-16:1) [Golgi membrane]
   Genes: KEI1 [YDR367W] and AUR1 [YKL004W]
   Evidence: PMID 18296751, 9092515

5. IPC synthase (PI (1-16:0, 2-18:1) ceramide-1 (C24)), EC 2.-.-.-
   ceramide-1 (C24) [Golgi] + 1-phosphatidyl-1D-myo-inositol (1-16:0, 2-18:1) [Golgi membrane] -> inositol-P-ceramide A (C24) [Golgi] + diglyceride (1-16:0, 2-18:1) [Golgi membrane]
   Genes: KEI1 [YDR367W] and AUR1 [YKL004W]
   Evidence: PMID 18296751, 9092515

6. IPC synthase (PI (1-16:1, 2-18:1) ceramide-1 (C24)), EC 2.-.-.-
   ceramide-1 (C24) [Golgi] + 1-phosphatidyl-1D-myo-inositol (1-16:1, 2-18:1) [Golgi membrane] -> inositol-P-ceramide A (C24) [Golgi] + diglyceride (1-16:1, 2-18:1) [Golgi membrane]
   Genes: KEI1 [YDR367W] and AUR1 [YKL004W]
   Evidence: PMID 18296751, 9092515

7. IPC synthase (PI (1-18:0, 2-18:1) ceramide-1 (C24)), EC 2.-.-.-
   ceramide-1 (C24) [Golgi] + 1-phosphatidyl-1D-myo-inositol (1-18:0, 2-18:1) [Golgi membrane] -> inositol-P-ceramide A (C24) [Golgi] + diglyceride (1-18:0, 2-18:1) [Golgi membrane]
   Genes: KEI1 [YDR367W] and AUR1 [YKL004W]
   Evidence: PMID 18296751, 9092515

8. IPC synthase (PI (1-18:1, 2-18:1) ceramide-1 (C24)), EC 2.-.-.-
   ceramide-1 (C24) [Golgi] + 1-phosphatidyl-1D-myo-inositol (1-18:1, 2-18:1) [Golgi membrane] -> inositol-P-ceramide A (C24) [Golgi] + diglyceride (1-18:1, 2-18:1) [Golgi membrane]
   Genes: KEI1 [YDR367W] and AUR1 [YKL004W]
   Evidence: PMID 18296751, 9092515

9. IPC synthase (PI (1-16:0, 2-16:1) ceramide-1 (C26)), EC 2.-.-.-
   ceramide-1 (C26) [Golgi] + 1-phosphatidyl-1D-myo-inositol (1-16:0, 2-16:1) [Golgi membrane] -> inositol-P-ceramide A (C26) [Golgi] + diglyceride (1-16:0, 2-16:1) [Golgi membrane]
   Genes: KEI1 [YDR367W] and AUR1 [YKL004W]
   Evidence: PMID 18296751, 9092515

10. IPC synthase (PI (1-16:1, 2-16:1) ceramide-1 (C26)), EC 2.-.-.-
   ceramide-1 (C26) [Golgi] + 1-phosphatidyl-1D-myo-inositol (1-16:1, 2-16:1) [Golgi membrane] -> inositol-P-ceramide A (C26) [Golgi] + diglyceride (1-16:1, 2-16:1) [Golgi membrane]
   Genes: KEI1 [YDR367W] and AUR1 [YKL004W]
   Evidence: PMID 18296751, 9092515

11. IPC synthase (PI (1-18:0, 2-16:1) ceramide-1 (C26)), EC 2.-.-.-
   ceramide-1 (C26) [Golgi] + 1-phosphatidyl-1D-myo-inositol (1-18:0, 2-16:1) [Golgi membrane] -> inositol-P-ceramide A (C26) [Golgi] + diglyceride (1-18:0, 2-16:1) [Golgi membrane]
   Genes: KEI1 [YDR367W] and AUR1 [YKL004W]
   Evidence: PMID 18296751, 9092515

12. IPC synthase (PI (1-18:1, 2-16:1) ceramide-1 (C26)), EC 2.-.-.-
   ceramide-1 (C26) [Golgi] + 1-phosphatidyl-1D-myo-inositol (1-18:1, 2-16:1) [Golgi membrane] -> inositol-P-ceramide A (C26) [Golgi] + diglyceride (1-18:1, 2-16:1) [Golgi membrane]
   Genes: KEI1 [YDR367W] and AUR1 [YKL004W]
   Evidence: PMID 18296751, 9092515

13. IPC synthase (PI (1-16:0, 2-18:1) ceramide-1 (C26)), EC 2.-.-.-
   ceramide-1 (C26) [Golgi] + 1-phosphatidyl-1D-myo-inositol (1-16:0, 2-18:1) [Golgi membrane] -> inositol-P-ceramide A (C26) [Golgi] + diglyceride (1-16:0, 2-18:1) [Golgi membrane]
   Genes: KEI1 [YDR367W] and AUR1 [YKL004W]
   Evidence: PMID 18296751, 9092515

14. IPC synthase (PI (1-16:1, 2-18:1) ceramide-1 (C26)), EC 2.-.-.-
   ceramide-1 (C26) [Golgi] + 1-phosphatidyl-1D-myo-inositol (1-16:1, 2-18:1) [Golgi membrane] -> inositol-P-ceramide A (C26) [Golgi] + diglyceride (1-16:1, 2-18:1) [Golgi membrane]
   Genes: KEI1 [YDR367W] and AUR1 [YKL004W]
   Evidence: PMID 18296751, 9092515

15. IPC synthase (PI (1-18:0, 2-18:1) ceramide-1 (C26)), EC 2.-.-.-
   ceramide-1 (C26) [Golgi] + 1-phosphatidyl-1D-myo-inositol (1-18:0, 2-18:1) [Golgi membrane] -> inositol-P-ceramide A (C26) [Golgi] + diglyceride (1-18:0, 2-18:1) [Golgi membrane]
   Genes: KEI1 [YDR367W] and AUR1 [YKL004W]
   Evidence: PMID 18296751, 9092515

16. IPC synthase (PI (1-18:1, 2-18:1) ceramide-1 (C26)), EC 2.-.-.-
   ceramide-1 (C26) [Golgi] + 1-phosphatidyl-1D-myo-inositol (1-18:1, 2-18:1) [Golgi membrane] -> inositol-P-ceramide A (C26) [Golgi] + diglyceride (1-18:1, 2-18:1) [Golgi membrane]
   Genes: KEI1 [YDR367W] and AUR1 [YKL004W]
   Evidence: PMID 18296751, 9092515

17. IPC synthase (PI (1-16:0, 2-16:1) ceramide-2' (C24)), EC 2.-.-.-
   ceramide-2' (C24) [Golgi] + 1-phosphatidyl-1D-myo-inositol (1-16:0, 2-16:1) [Golgi membrane] -> inositol-P-ceramide B' (C24) [Golgi] + diglyceride (1-16:0, 2-16:1) [Golgi membrane]
   Genes: KEI1 [YDR367W] and AUR1 [YKL004W]
   Evidence: PMID 18296751, 9092515

18. IPC synthase (PI (1-16:1, 2-16:1) ceramide-2' (C24)), EC 2.-.-.-
   ceramide-2' (C24) [Golgi] + 1-phosphatidyl-1D-myo-inositol (1-16:1, 2-16:1) [Golgi membrane] -> inositol-P-ceramide B' (C24) [Golgi] + diglyceride (1-16:1, 2-16:1) [Golgi membrane]
   Genes: KEI1 [YDR367W] and AUR1 [YKL004W]
   Evidence: PMID 18296751, 9092515

19. IPC synthase (PI (1-18:0, 2-16:1) ceramide-2' (C24)), EC 2.-.-.-
   ceramide-2' (C24) [Golgi] + 1-phosphatidyl-1D-myo-inositol (1-18:0, 2-16:1) [Golgi membrane] -> inositol-P-ceramide B' (C24) [Golgi] + diglyceride (1-18:0, 2-16:1) [Golgi membrane]
   Genes: KEI1 [YDR367W] and AUR1 [YKL004W]
   Evidence: PMID 18296751, 9092515

20. IPC synthase (PI (1-18:1, 2-16:1) ceramide-2' (C24)), EC 2.-.-.-
   ceramide-2' (C24) [Golgi] + 1-phosphatidyl-1D-myo-inositol (1-18:1, 2-16:1) [Golgi membrane] -> inositol-P-ceramide B' (C24) [Golgi] + diglyceride (1-18:1, 2-16:1) [Golgi membrane]
   Genes: KEI1 [YDR367W] and AUR1 [YKL004W]
   Evidence: PMID 18296751, 9092515

21. IPC synthase (PI (1-16:0, 2-18:1) ceramide-2' (C24)), EC 2.-.-.-
   ceramide-2' (C24) [Golgi] + 1-phosphatidyl-1D-myo-inositol (1-16:0, 2-18:1) [Golgi membrane] -> inositol-P-ceramide B' (C24) [Golgi] + diglyceride (1-16:0, 2-18:1) [Golgi membrane]
   Genes: KEI1 [YDR367W] and AUR1 [YKL004W]
   Evidence: PMID 18296751, 9092515

22. IPC synthase (PI (1-16:1, 2-18:1) ceramide-2' (C24)), EC 2.-.-.-
   ceramide-2' (C24) [Golgi] + 1-phosphatidyl-1D-myo-inositol (1-16:1, 2-18:1) [Golgi membrane] -> inositol-P-ceramide B' (C24) [Golgi] + diglyceride (1-16:1, 2-18:1) [Golgi membrane]
   Genes: KEI1 [YDR367W] and AUR1 [YKL004W]
   Evidence: PMID 18296751, 9092515

23. IPC synthase (PI (1-18:0, 2-18:1) ceramide-2' (C24)), EC 2.-.-.-
   ceramide-2' (C24) [Golgi] + 1-phosphatidyl-1D-myo-inositol (1-18:0, 2-18:1) [Golgi membrane] -> inositol-P-ceramide B' (C24) [Golgi] + diglyceride (1-18:0, 2-18:1) [Golgi membrane]
   Genes: KEI1 [YDR367W] and AUR1 [YKL004W]
   Evidence: PMID 18296751, 9092515

24. IPC synthase (PI (1-18:1, 2-18:1) ceramide-2' (C24)), EC 2.-.-.-
   ceramide-2' (C24) [Golgi] + 1-phosphatidyl-1D-myo-inositol (1-18:1, 2-18:1) [Golgi membrane] -> inositol-P-ceramide B' (C24) [Golgi] + diglyceride (1-18:1, 2-18:1) [Golgi membrane]
   Genes: KEI1 [YDR367W] and AUR1 [YKL004W]
   Evidence: PMID 18296751, 9092515

25. IPC synthase (PI (1-16:0, 2-16:1) ceramide-2' (C26)), EC 2.-.-.-
   ceramide-2' (C26) [Golgi] + 1-phosphatidyl-1D-myo-inositol (1-16:0, 2-16:1) [Golgi membrane] -> inositol-P-ceramide B' (C26) [Golgi] + diglyceride (1-16:0, 2-16:1) [Golgi membrane]
   Genes: KEI1 [YDR367W] and AUR1 [YKL004W]
   Evidence: PMID 18296751, 9092515

26. IPC synthase (PI (1-16:1, 2-16:1) ceramide-2' (C26)), EC 2.-.-.-
   ceramide-2' (C26) [Golgi] + 1-phosphatidyl-1D-myo-inositol (1-16:1, 2-16:1) [Golgi membrane] -> inositol-P-ceramide B' (C26) [Golgi] + diglyceride (1-16:1, 2-16:1) [Golgi membrane]
   Genes: KEI1 [YDR367W] and AUR1 [YKL004W]
   Evidence: PMID 18296751, 9092515

27. IPC synthase (PI (1-18:0, 2-16:1) ceramide-2' (C26)), EC 2.-.-.-
   ceramide-2' (C26) [Golgi] + 1-phosphatidyl-1D-myo-inositol (1-18:0, 2-16:1) [Golgi membrane] -> inositol-P-ceramide B' (C26) [Golgi] + diglyceride (1-18:0, 2-16:1) [Golgi membrane]
   Genes: KEI1 [YDR367W] and AUR1 [YKL004W]
   Evidence: PMID 18296751, 9092515

28. IPC synthase (PI (1-18:1, 2-16:1) ceramide-2' (C26)), EC 2.-.-.-
   ceramide-2' (C26) [Golgi] + 1-phosphatidyl-1D-myo-inositol (1-18:1, 2-16:1) [Golgi membrane] -> inositol-P-ceramide B' (C26) [Golgi] + diglyceride (1-18:1, 2-16:1) [Golgi membrane]
   Genes: KEI1 [YDR367W] and AUR1 [YKL004W]
   Evidence: PMID 18296751, 9092515

29. IPC synthase (PI (1-16:0, 2-18:1) ceramide-2' (C26)), EC 2.-.-.-
   ceramide-2' (C26) [Golgi] + 1-phosphatidyl-1D-myo-inositol (1-16:0, 2-18:1) [Golgi membrane] -> inositol-P-ceramide B' (C26) [Golgi] + diglyceride (1-16:0, 2-18:1) [Golgi membrane]
   Genes: KEI1 [YDR367W] and AUR1 [YKL004W]
   Evidence: PMID 18296751, 9092515

30. IPC synthase (PI (1-16:1, 2-18:1) ceramide-2' (C26)), EC 2.-.-.-
   ceramide-2' (C26) [Golgi] + 1-phosphatidyl-1D-myo-inositol (1-16:1, 2-18:1) [Golgi membrane] -> inositol-P-ceramide B' (C26) [Golgi] + diglyceride (1-16:1, 2-18:1) [Golgi membrane]
   Genes: KEI1 [YDR367W] and AUR1 [YKL004W]
   Evidence: PMID 18296751, 9092515

31. IPC synthase (PI (1-18:0, 2-18:1) ceramide-2' (C26)), EC 2.-.-.-
   ceramide-2' (C26) [Golgi] + 1-phosphatidyl-1D-myo-inositol (1-18:0, 2-18:1) [Golgi membrane] -> inositol-P-ceramide B' (C26) [Golgi] + diglyceride (1-18:0, 2-18:1) [Golgi membrane]
   Genes: KEI1 [YDR367W] and AUR1 [YKL004W]
   Evidence: PMID 18296751, 9092515

32. IPC synthase (PI (1-18:1, 2-18:1) ceramide-2' (C26)), EC 2.-.-.-
   ceramide-2' (C26) [Golgi] + 1-phosphatidyl-1D-myo-inositol (1-18:1, 2-18:1) [Golgi membrane] -> inositol-P-ceramide B' (C26) [Golgi] + diglyceride (1-18:1, 2-18:1) [Golgi membrane]
   Genes: KEI1 [YDR367W] and AUR1 [YKL004W]
   Evidence: PMID 18296751, 9092515

33. IPC synthase (PI (1-16:0, 2-16:1) ceramide-2 (C24)), EC 2.-.-.-
   ceramide-2 (C24) [Golgi] + 1-phosphatidyl-1D-myo-inositol (1-16:0, 2-16:1) [Golgi membrane] -> inositol-P-ceramide B (C24) [Golgi] + diglyceride (1-16:0, 2-16:1) [Golgi membrane]
   Genes: KEI1 [YDR367W] and AUR1 [YKL004W]
   Evidence: PMID 18296751, 9092515

34. IPC synthase (PI (1-16:1, 2-16:1) ceramide-2 (C24)), EC 2.-.-.-
   ceramide-2 (C24) [Golgi] + 1-phosphatidyl-1D-myo-inositol (1-16:1, 2-16:1) [Golgi membrane] -> inositol-P-ceramide B (C24) [Golgi] + diglyceride (1-16:1, 2-16:1) [Golgi membrane]
   Genes: KEI1 [YDR367W] and AUR1 [YKL004W]
   Evidence: PMID 18296751, 9092515

35. IPC synthase (PI (1-18:0, 2-16:1) ceramide-2 (C24)), EC 2.-.-.-
   ceramide-2 (C24) [Golgi] + 1-phosphatidyl-1D-myo-inositol (1-18:0, 2-16:1) [Golgi membrane] -> inositol-P-ceramide B (C24) [Golgi] + diglyceride (1-18:0, 2-16:1) [Golgi membrane]
   Genes: KEI1 [YDR367W] and AUR1 [YKL004W]
   Evidence: PMID 18296751, 9092515

36. IPC synthase (PI (1-18:1, 2-16:1) ceramide-2 (C24)), EC 2.-.-.-
   ceramide-2 (C24) [Golgi] + 1-phosphatidyl-1D-myo-inositol (1-18:1, 2-16:1) [Golgi membrane] -> inositol-P-ceramide B (C24) [Golgi] + diglyceride (1-18:1, 2-16:1) [Golgi membrane]
   Genes: KEI1 [YDR367W] and AUR1 [YKL004W]
   Evidence: PMID 18296751, 9092515

37. IPC synthase (PI (1-16:0, 2-18:1) ceramide-2 (C24)), EC 2.-.-.-
   ceramide-2 (C24) [Golgi] + 1-phosphatidyl-1D-myo-inositol (1-16:0, 2-18:1) [Golgi membrane] -> inositol-P-ceramide B (C24) [Golgi] + diglyceride (1-16:0, 2-18:1) [Golgi membrane]
   Genes: KEI1 [YDR367W] and AUR1 [YKL004W]
   Evidence: PMID 18296751, 9092515

38. IPC synthase (PI (1-16:1, 2-18:1) ceramide-2 (C24)), EC 2.-.-.-
   ceramide-2 (C24) [Golgi] + 1-phosphatidyl-1D-myo-inositol (1-16:1, 2-18:1) [Golgi membrane] -> inositol-P-ceramide B (C24) [Golgi] + diglyceride (1-16:1, 2-18:1) [Golgi membrane]
   Genes: KEI1 [YDR367W] and AUR1 [YKL004W]
   Evidence: PMID 18296751, 9092515

39. IPC synthase (PI (1-18:0, 2-18:1) ceramide-2 (C24)), EC 2.-.-.-
   ceramide-2 (C24) [Golgi] + 1-phosphatidyl-1D-myo-inositol (1-18:0, 2-18:1) [Golgi membrane] -> inositol-P-ceramide B (C24) [Golgi] + diglyceride (1-18:0, 2-18:1) [Golgi membrane]
   Genes: KEI1 [YDR367W] and AUR1 [YKL004W]
   Evidence: PMID 18296751, 9092515

40. IPC synthase (PI (1-18:1, 2-18:1) ceramide-2 (C24)), EC 2.-.-.-
   ceramide-2 (C24) [Golgi] + 1-phosphatidyl-1D-myo-inositol (1-18:1, 2-18:1) [Golgi membrane] -> inositol-P-ceramide B (C24) [Golgi] + diglyceride (1-18:1, 2-18:1) [Golgi membrane]
   Genes: KEI1 [YDR367W] and AUR1 [YKL004W]
   Evidence: PMID 18296751, 9092515

41. IPC synthase (PI (1-16:0, 2-16:1) ceramide-2 (C26)), EC 2.-.-.-
   ceramide-2 (C26) [Golgi] + 1-phosphatidyl-1D-myo-inositol (1-16:0, 2-16:1) [Golgi membrane] -> inositol-P-ceramide B (C26) [Golgi] + diglyceride (1-16:0, 2-16:1) [Golgi membrane]
   Genes: KEI1 [YDR367W] and AUR1 [YKL004W]
   Evidence: PMID 18296751, 9092515

42. IPC synthase (PI (1-16:1, 2-16:1) ceramide-2 (C26)), EC 2.-.-.-
   ceramide-2 (C26) [Golgi] + 1-phosphatidyl-1D-myo-inositol (1-16:1, 2-16:1) [Golgi membrane] -> inositol-P-ceramide B (C26) [Golgi] + diglyceride (1-16:1, 2-16:1) [Golgi membrane]
   Genes: KEI1 [YDR367W] and AUR1 [YKL004W]
   Evidence: PMID 18296751, 9092515

43. IPC synthase (PI (1-18:0, 2-16:1) ceramide-2 (C26)), EC 2.-.-.-
   ceramide-2 (C26) [Golgi] + 1-phosphatidyl-1D-myo-inositol (1-18:0, 2-16:1) [Golgi membrane] -> inositol-P-ceramide B (C26) [Golgi] + diglyceride (1-18:0, 2-16:1) [Golgi membrane]
   Genes: KEI1 [YDR367W] and AUR1 [YKL004W]
   Evidence: PMID 18296751, 9092515

44. IPC synthase (PI (1-18:1, 2-16:1) ceramide-2 (C26)), EC 2.-.-.-
   ceramide-2 (C26) [Golgi] + 1-phosphatidyl-1D-myo-inositol (1-18:1, 2-16:1) [Golgi membrane] -> inositol-P-ceramide B (C26) [Golgi] + diglyceride (1-18:1, 2-16:1) [Golgi membrane]
   Genes: KEI1 [YDR367W] and AUR1 [YKL004W]
   Evidence: PMID 18296751, 9092515

45. IPC synthase (PI (1-16:0, 2-18:1) ceramide-2 (C26)), EC 2.-.-.-
   ceramide-2 (C26) [Golgi] + 1-phosphatidyl-1D-myo-inositol (1-16:0, 2-18:1) [Golgi membrane] -> inositol-P-ceramide B (C26) [Golgi] + diglyceride (1-16:0, 2-18:1) [Golgi membrane]
   Genes: KEI1 [YDR367W] and AUR1 [YKL004W]
   Evidence: PMID 18296751, 9092515

46. IPC synthase (PI (1-16:1, 2-18:1) ceramide-2 (C26)), EC 2.-.-.-
   ceramide-2 (C26) [Golgi] + 1-phosphatidyl-1D-myo-inositol (1-16:1, 2-18:1) [Golgi membrane] -> inositol-P-ceramide B (C26) [Golgi] + diglyceride (1-16:1, 2-18:1) [Golgi membrane]
   Genes: KEI1 [YDR367W] and AUR1 [YKL004W]
   Evidence: PMID 18296751, 9092515

47. IPC synthase (PI (1-18:0, 2-18:1) ceramide-2 (C26)), EC 2.-.-.-
   ceramide-2 (C26) [Golgi] + 1-phosphatidyl-1D-myo-inositol (1-18:0, 2-18:1) [Golgi membrane] -> inositol-P-ceramide B (C26) [Golgi] + diglyceride (1-18:0, 2-18:1) [Golgi membrane]
   Genes: KEI1 [YDR367W] and AUR1 [YKL004W]
   Evidence: PMID 18296751, 9092515

48. IPC synthase (PI (1-18:1, 2-18:1) ceramide-2 (C26)), EC 2.-.-.-
   ceramide-2 (C26) [Golgi] + 1-phosphatidyl-1D-myo-inositol (1-18:1, 2-18:1) [Golgi membrane] -> inositol-P-ceramide B (C26) [Golgi] + diglyceride (1-18:1, 2-18:1) [Golgi membrane]
   Genes: KEI1 [YDR367W] and AUR1 [YKL004W]
   Evidence: PMID 18296751, 9092515

49. IPC synthase (PI (1-16:0, 2-16:1) ceramide-3 (C24)), EC 2.-.-.-
   ceramide-3 (C24) [Golgi] + 1-phosphatidyl-1D-myo-inositol (1-16:0, 2-16:1) [Golgi membrane] -> inositol-P-ceramide C (C24) [Golgi] + diglyceride (1-16:0, 2-16:1) [Golgi membrane]
   Genes: KEI1 [YDR367W] and AUR1 [YKL004W]
   Evidence: PMID 18296751, 9092515

50. IPC synthase (PI (1-16:1, 2-16:1) ceramide-3 (C24)), EC 2.-.-.-
   ceramide-3 (C24) [Golgi] + 1-phosphatidyl-1D-myo-inositol (1-16:1, 2-16:1) [Golgi membrane] -> inositol-P-ceramide C (C24) [Golgi] + diglyceride (1-16:1, 2-16:1) [Golgi membrane]
   Genes: KEI1 [YDR367W] and AUR1 [YKL004W]
   Evidence: PMID 18296751, 9092515

51. IPC synthase (PI (1-18:0, 2-16:1) ceramide-3 (C24)), EC 2.-.-.-
   ceramide-3 (C24) [Golgi] + 1-phosphatidyl-1D-myo-inositol (1-18:0, 2-16:1) [Golgi membrane] -> inositol-P-ceramide C (C24) [Golgi] + diglyceride (1-18:0, 2-16:1) [Golgi membrane]
   Genes: KEI1 [YDR367W] and AUR1 [YKL004W]
   Evidence: PMID 18296751, 9092515

52. IPC synthase (PI (1-18:1, 2-16:1) ceramide-3 (C24)), EC 2.-.-.-
   ceramide-3 (C24) [Golgi] + 1-phosphatidyl-1D-myo-inositol (1-18:1, 2-16:1) [Golgi membrane] -> inositol-P-ceramide C (C24) [Golgi] + diglyceride (1-18:1, 2-16:1) [Golgi membrane]
   Genes: KEI1 [YDR367W] and AUR1 [YKL004W]
   Evidence: PMID 18296751, 9092515

53. IPC synthase (PI (1-16:0, 2-18:1) ceramide-3 (C24)), EC 2.-.-.-
   ceramide-3 (C24) [Golgi] + 1-phosphatidyl-1D-myo-inositol (1-16:0, 2-18:1) [Golgi membrane] -> inositol-P-ceramide C (C24) [Golgi] + diglyceride (1-16:0, 2-18:1) [Golgi membrane]
   Genes: KEI1 [YDR367W] and AUR1 [YKL004W]
   Evidence: PMID 18296751, 9092515

54. IPC synthase (PI (1-16:1, 2-18:1) ceramide-3 (C24)), EC 2.-.-.-
   ceramide-3 (C24) [Golgi] + 1-phosphatidyl-1D-myo-inositol (1-16:1, 2-18:1) [Golgi membrane] -> inositol-P-ceramide C (C24) [Golgi] + diglyceride (1-16:1, 2-18:1) [Golgi membrane]
   Genes: KEI1 [YDR367W] and AUR1 [YKL004W]
   Evidence: PMID 18296751, 9092515

55. IPC synthase (PI (1-18:0, 2-18:1) ceramide-3 (C24)), EC 2.-.-.-
   ceramide-3 (C24) [Golgi] + 1-phosphatidyl-1D-myo-inositol (1-18:0, 2-18:1) [Golgi membrane] -> inositol-P-ceramide C (C24) [Golgi] + diglyceride (1-18:0, 2-18:1) [Golgi membrane]
   Genes: KEI1 [YDR367W] and AUR1 [YKL004W]
   Evidence: PMID 18296751, 9092515

56. IPC synthase (PI (1-18:1, 2-18:1) ceramide-3 (C24)), EC 2.-.-.-
   ceramide-3 (C24) [Golgi] + 1-phosphatidyl-1D-myo-inositol (1-18:1, 2-18:1) [Golgi membrane] -> inositol-P-ceramide C (C24) [Golgi] + diglyceride (1-18:1, 2-18:1) [Golgi membrane]
   Genes: KEI1 [YDR367W] and AUR1 [YKL004W]
   Evidence: PMID 18296751, 9092515

57. IPC synthase (PI (1-16:0, 2-16:1) ceramide-3 (C26)), EC 2.-.-.-
   ceramide-3 (C26) [Golgi] + 1-phosphatidyl-1D-myo-inositol (1-16:0, 2-16:1) [Golgi membrane] -> inositol-P-ceramide C (C26) [Golgi] + diglyceride (1-16:0, 2-16:1) [Golgi membrane]
   Genes: KEI1 [YDR367W] and AUR1 [YKL004W]
   Evidence: PMID 18296751, 9092515

58. IPC synthase (PI (1-16:1, 2-16:1) ceramide-3 (C26)), EC 2.-.-.-
   ceramide-3 (C26) [Golgi] + 1-phosphatidyl-1D-myo-inositol (1-16:1, 2-16:1) [Golgi membrane] -> inositol-P-ceramide C (C26) [Golgi] + diglyceride (1-16:1, 2-16:1) [Golgi membrane]
   Genes: KEI1 [YDR367W] and AUR1 [YKL004W]
   Evidence: PMID 18296751, 9092515

59. IPC synthase (PI (1-18:0, 2-16:1) ceramide-3 (C26)), EC 2.-.-.-
   ceramide-3 (C26) [Golgi] + 1-phosphatidyl-1D-myo-inositol (1-18:0, 2-16:1) [Golgi membrane] -> inositol-P-ceramide C (C26) [Golgi] + diglyceride (1-18:0, 2-16:1) [Golgi membrane]
   Genes: KEI1 [YDR367W] and AUR1 [YKL004W]
   Evidence: PMID 18296751, 9092515

60. IPC synthase (PI (1-18:1, 2-16:1) ceramide-3 (C26)), EC 2.-.-.-
   ceramide-3 (C26) [Golgi] + 1-phosphatidyl-1D-myo-inositol (1-18:1, 2-16:1) [Golgi membrane] -> inositol-P-ceramide C (C26) [Golgi] + diglyceride (1-18:1, 2-16:1) [Golgi membrane]
   Genes: KEI1 [YDR367W] and AUR1 [YKL004W]
   Evidence: PMID 18296751, 9092515

61. IPC synthase (PI (1-16:0, 2-18:1) ceramide-3 (C26)), EC 2.-.-.-
   ceramide-3 (C26) [Golgi] + 1-phosphatidyl-1D-myo-inositol (1-16:0, 2-18:1) [Golgi membrane] -> inositol-P-ceramide C (C26) [Golgi] + diglyceride (1-16:0, 2-18:1) [Golgi membrane]
   Genes: KEI1 [YDR367W] and AUR1 [YKL004W]
   Evidence: PMID 18296751, 9092515

62. IPC synthase (PI (1-16:1, 2-18:1) ceramide-3 (C26)), EC 2.-.-.-
   ceramide-3 (C26) [Golgi] + 1-phosphatidyl-1D-myo-inositol (1-16:1, 2-18:1) [Golgi membrane] -> inositol-P-ceramide C (C26) [Golgi] + diglyceride (1-16:1, 2-18:1) [Golgi membrane]
   Genes: KEI1 [YDR367W] and AUR1 [YKL004W]
   Evidence: PMID 18296751, 9092515

63. IPC synthase (PI (1-18:0, 2-18:1) ceramide-3 (C26)), EC 2.-.-.-
   ceramide-3 (C26) [Golgi] + 1-phosphatidyl-1D-myo-inositol (1-18:0, 2-18:1) [Golgi membrane] -> inositol-P-ceramide C (C26) [Golgi] + diglyceride (1-18:0, 2-18:1) [Golgi membrane]
   Genes: KEI1 [YDR367W] and AUR1 [YKL004W]
   Evidence: PMID 18296751, 9092515

64. IPC synthase (PI (1-18:1, 2-18:1) ceramide-3 (C26)), EC 2.-.-.-
   ceramide-3 (C26) [Golgi] + 1-phosphatidyl-1D-myo-inositol (1-18:1, 2-18:1) [Golgi membrane] -> inositol-P-ceramide C (C26) [Golgi] + diglyceride (1-18:1, 2-18:1) [Golgi membrane]
   Genes: KEI1 [YDR367W] and AUR1 [YKL004W]
   Evidence: PMID 18296751, 9092515

65. IPC synthase (PI (1-16:0, 2-16:1) ceramide-4 (C24)), EC 2.-.-.-
   ceramide-4 (C24) [Golgi] + 1-phosphatidyl-1D-myo-inositol (1-16:0, 2-16:1) [Golgi membrane] -> inositol-P-ceramide D (C24) [Golgi] + diglyceride (1-16:0, 2-16:1) [Golgi membrane]
   Genes: KEI1 [YDR367W] and AUR1 [YKL004W]
   Evidence: PMID 18296751, 9092515

66. IPC synthase (PI (1-16:1, 2-16:1) ceramide-4 (C24)), EC 2.-.-.-
   ceramide-4 (C24) [Golgi] + 1-phosphatidyl-1D-myo-inositol (1-16:1, 2-16:1) [Golgi membrane] -> inositol-P-ceramide D (C24) [Golgi] + diglyceride (1-16:1, 2-16:1) [Golgi membrane]
   Genes: KEI1 [YDR367W] and AUR1 [YKL004W]
   Evidence: PMID 18296751, 9092515

67. IPC synthase (PI (1-18:0, 2-16:1) ceramide-4 (C24)), EC 2.-.-.-
   ceramide-4 (C24) [Golgi] + 1-phosphatidyl-1D-myo-inositol (1-18:0, 2-16:1) [Golgi membrane] -> inositol-P-ceramide D (C24) [Golgi] + diglyceride (1-18:0, 2-16:1) [Golgi membrane]
   Genes: KEI1 [YDR367W] and AUR1 [YKL004W]
   Evidence: PMID 18296751, 9092515

68. IPC synthase (PI (1-18:1, 2-16:1) ceramide-4 (C24)), EC 2.-.-.-
   ceramide-4 (C24) [Golgi] + 1-phosphatidyl-1D-myo-inositol (1-18:1, 2-16:1) [Golgi membrane] -> inositol-P-ceramide D (C24) [Golgi] + diglyceride (1-18:1, 2-16:1) [Golgi membrane]
   Genes: KEI1 [YDR367W] and AUR1 [YKL004W]
   Evidence: PMID 18296751, 9092515

69. IPC synthase (PI (1-16:0, 2-18:1) ceramide-4 (C24)), EC 2.-.-.-
   ceramide-4 (C24) [Golgi] + 1-phosphatidyl-1D-myo-inositol (1-16:0, 2-18:1) [Golgi membrane] -> inositol-P-ceramide D (C24) [Golgi] + diglyceride (1-16:0, 2-18:1) [Golgi membrane]
   Genes: KEI1 [YDR367W] and AUR1 [YKL004W]
   Evidence: PMID 18296751, 9092515

70. IPC synthase (PI (1-16:1, 2-18:1) ceramide-4 (C24)), EC 2.-.-.-
   ceramide-4 (C24) [Golgi] + 1-phosphatidyl-1D-myo-inositol (1-16:1, 2-18:1) [Golgi membrane] -> inositol-P-ceramide D (C24) [Golgi] + diglyceride (1-16:1, 2-18:1) [Golgi membrane]
   Genes: KEI1 [YDR367W] and AUR1 [YKL004W]
   Evidence: PMID 18296751, 9092515

71. IPC synthase (PI (1-18:0, 2-18:1) ceramide-4 (C24)), EC 2.-.-.-
   ceramide-4 (C24) [Golgi] + 1-phosphatidyl-1D-myo-inositol (1-18:0, 2-18:1) [Golgi membrane] -> inositol-P-ceramide D (C24) [Golgi] + diglyceride (1-18:0, 2-18:1) [Golgi membrane]
   Genes: KEI1 [YDR367W] and AUR1 [YKL004W]
   Evidence: PMID 18296751, 9092515

72. IPC synthase (PI (1-18:1, 2-18:1) ceramide-4 (C24)), EC 2.-.-.-
   ceramide-4 (C24) [Golgi] + 1-phosphatidyl-1D-myo-inositol (1-18:1, 2-18:1) [Golgi membrane] -> inositol-P-ceramide D (C24) [Golgi] + diglyceride (1-18:1, 2-18:1) [Golgi membrane]
   Genes: KEI1 [YDR367W] and AUR1 [YKL004W]
   Evidence: PMID 18296751, 9092515

73. IPC synthase (PI (1-16:0, 2-16:1) ceramide-4 (C26)), EC 2.-.-.-
   ceramide-4 (C26) [Golgi] + 1-phosphatidyl-1D-myo-inositol (1-16:0, 2-16:1) [Golgi membrane] -> inositol-P-ceramide D (C26) [Golgi] + diglyceride (1-16:0, 2-16:1) [Golgi membrane]
   Genes: KEI1 [YDR367W] and AUR1 [YKL004W]
   Evidence: PMID 18296751, 9092515

74. IPC synthase (PI (1-16:1, 2-16:1) ceramide-4 (C26)), EC 2.-.-.-
   ceramide-4 (C26) [Golgi] + 1-phosphatidyl-1D-myo-inositol (1-16:1, 2-16:1) [Golgi membrane] -> inositol-P-ceramide D (C26) [Golgi] + diglyceride (1-16:1, 2-16:1) [Golgi membrane]
   Genes: KEI1 [YDR367W] and AUR1 [YKL004W]
   Evidence: PMID 18296751, 9092515

75. IPC synthase (PI (1-18:0, 2-16:1) ceramide-4 (C26)), EC 2.-.-.-
   ceramide-4 (C26) [Golgi] + 1-phosphatidyl-1D-myo-inositol (1-18:0, 2-16:1) [Golgi membrane] -> inositol-P-ceramide D (C26) [Golgi] + diglyceride (1-18:0, 2-16:1) [Golgi membrane]
   Genes: KEI1 [YDR367W] and AUR1 [YKL004W]
   Evidence: PMID 18296751, 9092515

76. IPC synthase (PI (1-18:1, 2-16:1) ceramide-4 (C26)), EC 2.-.-.-
   ceramide-4 (C26) [Golgi] + 1-phosphatidyl-1D-myo-inositol (1-18:1, 2-16:1) [Golgi membrane] -> inositol-P-ceramide D (C26) [Golgi] + diglyceride (1-18:1, 2-16:1) [Golgi membrane]
   Genes: KEI1 [YDR367W] and AUR1 [YKL004W]
   Evidence: PMID 18296751, 9092515

77. IPC synthase (PI (1-16:0, 2-18:1) ceramide-4 (C26)), EC 2.-.-.-
   ceramide-4 (C26) [Golgi] + 1-phosphatidyl-1D-myo-inositol (1-16:0, 2-18:1) [Golgi membrane] -> inositol-P-ceramide D (C26) [Golgi] + diglyceride (1-16:0, 2-18:1) [Golgi membrane]
   Genes: KEI1 [YDR367W] and AUR1 [YKL004W]
   Evidence: PMID 18296751, 9092515

78. IPC synthase (PI (1-16:1, 2-18:1) ceramide-4 (C26)), EC 2.-.-.-
   ceramide-4 (C26) [Golgi] + 1-phosphatidyl-1D-myo-inositol (1-16:1, 2-18:1) [Golgi membrane] -> inositol-P-ceramide D (C26) [Golgi] + diglyceride (1-16:1, 2-18:1) [Golgi membrane]
   Genes: KEI1 [YDR367W] and AUR1 [YKL004W]
   Evidence: PMID 18296751, 9092515

79. IPC synthase (PI (1-18:0, 2-18:1) ceramide-4 (C26)), EC 2.-.-.-
   ceramide-4 (C26) [Golgi] + 1-phosphatidyl-1D-myo-inositol (1-18:0, 2-18:1) [Golgi membrane] -> inositol-P-ceramide D (C26) [Golgi] + diglyceride (1-18:0, 2-18:1) [Golgi membrane]
   Genes: KEI1 [YDR367W] and AUR1 [YKL004W]
   Evidence: PMID 18296751, 9092515

80. IPC synthase (PI (1-18:1, 2-18:1) ceramide-4 (C26)), EC 2.-.-.-
   ceramide-4 (C26) [Golgi] + 1-phosphatidyl-1D-myo-inositol (1-18:1, 2-18:1) [Golgi membrane] -> inositol-P-ceramide D (C26) [Golgi] + diglyceride (1-18:1, 2-18:1) [Golgi membrane]
   Genes: KEI1 [YDR367W] and AUR1 [YKL004W]
   Evidence: PMID 18296751, 9092515